photorespiration in Arabidopsis thaliana
Subsystem of Arnold2014_WT_cold_Loopless_100220 (HAHerrmann/FluxSamplingCol0Fum2), a genome-scale metabolic model of Arabidopsis thaliana. It holds 11 reactions and 29 genes.

reaction | equation | compartment | EC | gene rule | PMID
RuBisCO | O2, oxygen + Ribulose 1,5-bisphosphate -> 2 H+, proton + 3-Phosphoglycerate + 2-Phosphoglycolate | chloroplast | 4.1.1.39 | 8*(rbcL) and 8*(RBCS1B or RBCS2B or RBCS1A or RBCS3B) | -
PGCA phosphorylase | 2-Phosphoglycolate + H2O, water -> Orthophosphate + Glycolate | chloroplast | 3.1.3.18 | PGLP1 or AT5G36790 or PGLP2 | -
Catalase | 2 Hydrogen peroxide -> O2, oxygen + 2 H2O, water | peroxisome | 1.11.1.6 | 4*(CAT3 or CAT1 or CAT2) | -
GCA oxidase | O2, oxygen + Glycolate -> Glyoxylate + Hydrogen peroxide | peroxisome | 1.1.3.15 | GOX1 or GOX2 or HAOX2 or GOX3 | -
Mal dehydrogenase | Malate + NAD+ -> H+, proton + Oxaloacetate + NADH | peroxisome | 1.1.1.37 | PMDH1 or PMDH2 | - Closed in the default model.
GCEA dehydrogenase | H+, proton + NADH + Hydroxypyruvate -> Glycerate + NAD+ | peroxisome | 1.1.1.29 | HPR | - Closed in the default model.
GCEA kinase | ATP + Glycerate -> H+, proton + 3-Phosphoglycerate + ADP | chloroplast | 2.7.1.31 | AT1G80380 | - Closed in the default model.
Gly dehydrogenase | Lipoylprotein + H+, proton + Glycine -> CO2, carbon dioxide + Aminomethyldihydrolipoylprotein | mitochondrion | 1.4.4.2 | 2*(GLDP1 or GLDP2) | -
Aminomethyltransferase | Aminomethyldihydrolipoylprotein + 5,6,7,8-Tetrahydrofolate -> Ammonia + Dihydrolipolprotein + 5,10-Methylenetetrahydrofolate | mitochondrion | 2.1.2.10 | AT1G11860 | -
DHL dehydrogenase | Dihydrolipolprotein + NAD+ -> H+, proton + NADH + Lipoylprotein | mitochondrion | 1.8.1.4 | 2*(mtLPD1 or mtLPD2) | -
Gly hydroxymethyltransferase | 5,10-Methylenetetrahydrofolate + Glycine + H2O, water <-> Serine + 5,6,7,8-Tetrahydrofolate | mitochondrion | 2.1.2.1 | 4*(SHM1 or SHM2) | -